Terpenoid backbone biosynthesis in Bacteroides cellulosilyticus DSM 14838
Subsystem of . (ModelSEED/MicrobiomeNotebooks), a genome-scale metabolic model of Bacteroides cellulosilyticus DSM 14838. It holds 13 reactions and 10 genes.
The model file names no subsystems; reactions are grouped by the subsystem or pathway that their identifiers have in BiGG, VMH, KEGG or MetaCyc, so a group may be only a fragment of its pathway.

reaction | equation | compartment | EC | gene rule | PMID
rxn04996_c0: dimethyallyl diphosphate:NADP+ oxidoreductase | NADPH + H+ + 1-Hydroxy-2-methyl-2-butenyl 4-diphosphate → H2O + NADP + DMAPP | cytosol | 1.17.1.2 | EHKDKA_12025 or EHKDKA_25255 | -
rxn00830_c0: Isopentenyl-diphosphate delta3-delta2-isomerase | Isopentenyldiphosphate ⇌ DMAPP | cytosol | 5.3.3.2 | EHKDKA_00480 or EHKDKA_11610 | -
rxn01213_c0: Dimethylallyl-diphosphate:isopentenyl-diphosphate | Isopentenyldiphosphate + DMAPP → Geranyldiphosphate + PPi + H+ | cytosol | 2.5.1.1 | - | -
rxn01466_c0: Geranyl-diphosphate:isopentenyl-diphosphate geranyltrans-transferase | Isopentenyldiphosphate + Geranyldiphosphate → PPi + H+ + Farnesyldiphosphate | cytosol | 2.5.1.10 | - | -
rxn01486_c0: trans,trans-Farnesyl-diphosphate:isopentenyl-diphosphate farnesyltranstransferase | Isopentenyldiphosphate + Farnesyldiphosphate → PPi + H+ + Geranylgeranyl diphosphate | cytosol | 2.5.1.29 | EHKDKA_25235 | -
rxn09037_c0: (2E,6E)-farnesyl-diphosphate:isopentenyl-diphosphate farnesyltranstransferase (adding 5 isopentenyl units) | 5 Isopentenyldiphosphate + Farnesyldiphosphate → 5 PPi + 5 H+ + Farnesylfarnesylgeraniol | cytosol | 2.5.1.90 | EHKDKA_04985 | -
rxn03958_c0: 1-Deoxy-D-xylulose-5-phosphate isomeroreductase | NADP + 2-C-methyl-D-erythritol4-phosphate ⇌ NADPH + H+ + 1-deoxy-D-xylulose5-phosphate | cytosol | 1.1.1.267 | EHKDKA_24565 | -
rxn08352_c0: 1-hydroxy-2-methyl-2-(E)-butenyl 4-diphosphate reductase (dmpp) | NADH + H+ + 1-Hydroxy-2-methyl-2-butenyl 4-diphosphate → H2O + NAD + DMAPP | cytosol | 1.17.1.2 | EHKDKA_12025 or EHKDKA_25255 or EHKDKA_25255 | -
rxn08756_c0: isopentenyl-diphosphate:NAD+ oxidoreductase | NADH + H+ + 1-Hydroxy-2-methyl-2-butenyl 4-diphosphate → H2O + NAD + Isopentenyldiphosphate | cytosol | 1.17.1.2 | EHKDKA_12025 or EHKDKA_25255 | -
rxn03907_c0: CTP: 2-C-Methyl-D-erythritol 4-phosphate cytidylyltransferase | CTP + 2-C-methyl-D-erythritol4-phosphate → PPi + 4--cytidine5-diphospho-2-C-methyl-D-erythritol | cytosol | 2.7.7.60 | EHKDKA_00930 | -
rxn03908_c0: ATP:4-(Cytidine 5'-diphospho)-2-C-methyl-D-erythritol 2-phosphotransferase | ATP + 4--cytidine5-diphospho-2-C-methyl-D-erythritol → ADP + H+ + 2-phospho-4--cytidine5-diphospho-2-C-methyl-D-erythritol | cytosol | 2.7.1.148 | EHKDKA_20745 | -
rxn03910_c0: 2-Phospho-4-(cytidine 5'-diphospho)-2-C-methyl-D-erythritol CMP-lyase (cyclizing) | 2-phospho-4--cytidine5-diphospho-2-C-methyl-D-erythritol ⇌ CMP + 2-C-methyl-D-erythritol2-4-cyclodiphosphate | cytosol | 4.6.1.12 | EHKDKA_01290 | -
rxn04113_c0: isopentenyl-diphosphate:NAD(P)+ oxidoreductase | NADPH + H+ + 1-Hydroxy-2-methyl-2-butenyl 4-diphosphate → H2O + NADP + Isopentenyldiphosphate | cytosol | 1.17.1.2 | EHKDKA_12025 or EHKDKA_25255 or EHKDKA_25255 | -